A KEGG organism pathway
Organism: Planctomyces sp. SH-PL14 (Prokaryotes > Bacteria > Planctomycetota > Planctomyces)
Genes are placed on KEGG's reference pathway by orthology. The organism may not use every step.

[Reaction sequence 1 (genes listed for only part of it)]
1) Acetyl-CoA + Oxaloacetate <=> Citrate. Citrate + CoA <=> Acetyl-CoA + H2O + Oxaloacetate (R00351, EC 2.3.3.1). Catalysed by citrate synthase: citZ (VT03_25885), aarA (VT03_19040).
2) Citrate <=> cis-Aconitate. Citrate <=> cis-Aconitate + H2O (R01325, EC 4.2.1.3). Catalysed by aconitate hydratase: acn (VT03_25570).
3) cis-Aconitate <=> Isocitrate. Isocitrate <=> cis-Aconitate + H2O (R01900, EC 4.2.1.3). Catalysed by aconitate hydratase: acn.
4) Isocitrate => Glyoxylate. Reaction R00479. No gene is listed for this step.
5) Acetyl-CoA + Glyoxylate => (S)-Malate. Reaction R00472 or R00473 then R10612. No gene is listed for this step.
6) (S)-Malate <=> Oxaloacetate. (S)-Malate + NAD+ <=> Oxaloacetate + NADH + H+ (R00342, EC 1.1.1.37). Catalysed by malate dehydrogenase: mdh (VT03_12825).

[Further reactions]
- Acetyl-CoA => Acetoacetyl-CoA. 2 Acetyl-CoA <=> CoA + Acetoacetyl-CoA (R00238, EC 2.3.1.9). Catalysed by acetyl-CoA C-acetyltransferase: thlA_3 (VT03_18980), thlA_1 (VT03_13730).
- (R)-Methylmalonyl-CoA <=> Succinyl-CoA (R00833, EC 5.4.99.2). Catalysed by methylmalonyl-CoA mutase, N-terminal domain: scpA_1 (VT03_15400).
- 2-Phosphoglycolate => Glycolate. 2-Phosphoglycolate + H2O <=> Glycolate + Orthophosphate (R01334, EC 3.1.3.18). Catalysed by phosphoglycolate phosphatase: gph (VT03_12465).
- Glycolate + Oxygen <=> Glyoxylate + Hydrogen peroxide (R00475, EC 1.1.3.15). Catalysed by glycolate dehydrogenase FAD-linked subunit: VT03_18570; glycolate dehydrogenase FAD-binding subunit: VT03_07590; glycolate dehydrogenase iron-sulfur subunit: lutA_1 (VT03_05575).
- Hydrogen peroxide => Oxygen. 2 Hydrogen peroxide <=> Oxygen + 2 H2O (R00009, EC 1.11.1.6). Catalysed by catalase: katE (VT03_31355).
- Glyoxylate + L-Glutamate => 2-Oxoglutarate + Glycine. Glycine + 2-Oxoglutarate <=> Glyoxylate + L-Glutamate (R00372, EC 2.6.1.44). Catalysed by alanine-glyoxylate transaminase / serine-glyoxylate transaminase / serine-pyruvate transaminase: pucG (VT03_12840).
- Glyoxylate => Glycine. L-Alanine + Glyoxylate <=> Pyruvate + Glycine (R00369, EC 2.6.1.44). Catalysed by alanine-glyoxylate transaminase / serine-glyoxylate transaminase / serine-pyruvate transaminase: pucG.
- Glycine => L-Serine. 5,10-Methylenetetrahydrofolate + Glycine + H2O <=> Tetrahydrofolate + L-Serine (R00945, EC 2.1.2.1). Catalysed by glycine hydroxymethyltransferase: glyA (VT03_03145).
- L-Serine + Glyoxylate <=> Hydroxypyruvate + Glycine (R00588, EC 2.6.1.45). Catalysed by alanine-glyoxylate transaminase / serine-glyoxylate transaminase / serine-pyruvate transaminase: pucG.
- Glycine => Ammonia. Glycine + Tetrahydrofolate + NAD+ <=> 5,10-Methylenetetrahydrofolate + Ammonia + CO2 + NADH + H+ (R01221, EC 1.4.1.27). Catalysed by glycine cleavage system P protein (glycine dehydrogenase) subunit 1: gcvPA (VT03_28805); glycine cleavage system P protein (glycine dehydrogenase) subunit 2: gcvPB (VT03_27045); dihydrolipoyl dehydrogenase: lpdA (VT03_16690), lpd3 (VT03_02170); glycine cleavage system T protein (aminomethyltransferase): gcvT_2 (VT03_28955); glycine cleavage system H protein: gcvH_1 (VT03_06660), gcvH_2 (VT03_28810).
- Formate <=> CO2. Formate + NAD+ <=> H+ + CO2 + NADH (R00519, EC 1.17.1.9). Catalysed by formate dehydrogenase iron-sulfur subunit: dmsB (VT03_13280).
- Glycolate => Glyoxylate. Glycolate + Acceptor <=> Glyoxylate + Reduced acceptor (R00476, EC 1.1.99.14). Catalysed by glycolate dehydrogenase FAD-linked subunit: VT03_18570; glycolate dehydrogenase FAD-binding subunit: VT03_07590; glycolate dehydrogenase iron-sulfur subunit: lutA_1.
- L-Glutamate => L-Glutamine. ATP + L-Glutamate + Ammonia <=> ADP + Orthophosphate + L-Glutamine (R00253, EC 6.3.1.2). Catalysed by glutamine synthetase: glnII (VT03_19170), glnA (VT03_03345).
- D-Glycerate => 2-Phospho-D-glycerate. D-Glycerate + ATP <=> 2-Phospho-D-glycerate + ADP (R08572, EC 2.7.1.165). Catalysed by glycerate 2-kinase: ttuD (VT03_29360).
- Acetate => Acetyl-CoA. ATP + Acetate + CoA <=> AMP + Diphosphate + Acetyl-CoA (R00235, EC 6.2.1.1). Catalysed by acetyl-CoA synthetase: acsA_1 (VT03_15390), acsA_2 (VT03_15465), acs (VT03_13735).
- 4-Hydroxy-2-oxoglutarate <=> Pyruvate + Glyoxylate (R00470, EC 4.1.3.42). Catalysed by 2-dehydro-3-deoxyphosphogluconate aldolase / (4S)-4-hydroxy-2-oxoglutarate aldolase: kdgA (VT03_02795).
- N-Formylderivatives => Formate. 10-Formyltetrahydrofolate + H2O <=> Formate + Tetrahydrofolate (R00944, EC 3.5.1.10). Catalysed by formyltetrahydrofolate deformylase: purU (VT03_07000).

This pathway is Glyoxylate and dicarboxylate metabolism - Planctomyces sp. SH-PL14.
KEGG pathway pls00630
Class: Metabolism > Carbohydrate metabolism

[Modules complete in this genome]
- Glycine cleavage system (M00621)
